AGORA2 Streptococcus thermophilus LMD 9: Nucleotide interconversion
Organism: Streptococcus thermophilus LMD 9
67 reactions and 48 genes.

1. 2,3-Cyclic UMP 3-nucleotidohydrolase, EC 3.1.4.16
   2,3-cyclic UMP(1-) + H2O => 3-UMP(2-) + H+  (cytosol)
   Genes: WP_011680657.1 or STER_RS00970

2. 2,3-Cyclic CMP 3-nucleotidohydrolase, EC 3.1.4.16
   2,3-Cyclic CMP + H2O => 3-cmp + H+  (cytosol)
   Genes: STER_RS00970 or WP_011680657.1

3. 2,3-Cyclic AMP 3-nucleotidohydrolase, EC 3.1.4.16
   2,3-Cyclic AMP + H2O => 3-AMP(2-) + H+  (cytosol)
   Genes: STER_RS00970 or WP_011680657.1

4. 2,3-Cyclic GMP 3-nucleotidohydrolase, EC 3.1.4.16
   2,3-Cyclic GMP + H2O => 3-GMP + H+  (cytosol)
   Genes: STER_RS00970 or WP_011680657.1

5. Adenylate Kinase, EC 2.7.4.3
   AMP + ATP <=> 2 ADP  (cytosol)
   Genes: 322159.8.1940_17.peg

6. adenylate kinase (Inorganic triphosphate), EC 2.7.4.3
   AMP + triphosphate(5-) <=> ADP + Diphosphate  (cytosol)
   Genes: STER_RS09240 or WP_011681712.1

7. Adentylate Kinase (GTP), EC 2.7.4.10, 2.7.4.4
   AMP + GTP <=> ADP + GDP  (cytosol)
   Genes: 322159.8.1940_17.peg

8. Adenylate Cyclase, EC 4.6.1.1
   ATP => 3,5-cyclic AMP(1-) + Diphosphate  (cytosol)
   Genes: (H0506_RS06615 [WP_002951444.1] or STER_RS07005) or (H0506_RS06615 [WP_002951444.1] or STER_RS07005)

9. ADPribose Diphosphatase, EC 3.6.1.13
   ADPribose + H2O => AMP + 2 H+ + alpha-D-Ribose 5-phosphate  (cytosol)
   Genes: STER_RS02970 or WP_002947978.1

10. Adenylosuccinate Synthase, EC 6.3.4.4
   L-aspartate + GTP + IMP => N6-(1,2-Dicarboxyethyl)-AMP + GDP + 2 H+ + phosphate  (cytosol)
   Genes: 322159.8.1967.peg

11. 3, 5-Bisphosphate Nucleotidase, EC 3.1.3.7, 3.1.3.97
   H2O + adenosine 3,5-bismonophosphate(4-) => AMP + phosphate  (cytosol)

12. ATPcytidine 5-Phosphotransferase, EC 2.7.1.213, 2.7.1.48
   ATP + Cytidine => ADP + CMP + H+  (cytosol)
   Genes: STER_RS06110 or udk [WP_002946476.1]

13. cytidine kinase (GTP), EC 2.7.1.213, 2.7.1.48
   Cytidine + GTP => CMP + GDP + H+  (cytosol)
   Genes: STER_RS06110 or udk [WP_002946476.1]

14. Cytidylate Kinase (CMP), EC 2.7.4.14, 2.7.4.25
   ATP + CMP <=> ADP + CDP  (cytosol)
   Genes: STER_RS05410 or WP_011681187.1

15. adenylate kinase (CTP)
   AMP + CTP <=> ADP + CDP  (cytosol)
   Genes: 322159.8.1940_17.peg

16. Nucleoside-Diphosphate Kinase (ATP:CDP), EC 2.7.4.6
   ATP + CDP <=> ADP + CTP  (cytosol)
   Genes: STER_RS04600 or WP_011225895.1

17. ribonucleoside-triphosphate reductase (CTP), EC 1.17.4.2
   CTP + Reduced thioredoxin => dCTP + H2O + Oxidized thioredoxin  (cytosol)
   Genes: STER_RS09500

18. adenylate kinase (dCTP)
   AMP + dCTP <=> ADP + dCDP  (cytosol)
   Genes: 322159.8.1940_17.peg

19. Cytidylate Kinase (dCMP), EC 2.7.4.13, 2.7.4.14, 2.7.4.25
   ATP + dCMP <=> ADP + dCDP  (cytosol)
   Genes: STER_RS05410 or WP_011681187.1

20. Nucleoside-Diphosphate Kinase (ATP:dCDP), EC 2.7.4.6
   ATP + dCDP <=> ADP + dCTP  (cytosol)
   Genes: STER_RS04600 or WP_011225895.1

21. Ribonucleoside-Diphosphate Reductase (CDP), EC 1.17.4.1
   CDP + Reduced thioredoxin => dCDP + H2O + Oxidized thioredoxin  (cytosol)
   Genes: STER_RS06165 and STER_RS00975 and STER_RS06160

22. Deoxyguanylate Kinase (dGMP:ATP), EC 2.7.4.12, 2.7.4.13, 2.7.4.8
   ATP + dGMP <=> ADP + dGDP  (cytosol)
   Genes: (STER_RS06875 or WP_011681409.1) or (WP_011681409.1 or STER_RS06875)

23. adenylate kinase (dGTP)
   AMP + dGTP <=> ADP + dGDP  (cytosol)
   Genes: 322159.8.1940_17.peg

24. Nucleoside-Diphosphate Kinase (ATP:dGDP), EC 2.7.4.6
   ATP + dGDP <=> ADP + dGTP  (cytosol)
   Genes: STER_RS04600 or WP_011225895.1

25. Deoxyuridine Kinase (ATP:Deoxyuridine), EC 2.7.1.145, 2.7.1.21
   ATP + Deoxyuridine => ADP + dUMP + H+  (cytosol)
   Genes: WP_011227082.1 or STER_RS03885

26. Thymidylate Synthase, EC 2.1.1.45
   dUMP + 5,10-Methylenetetrahydrofolate => 7,8-Dihydrofolate + dTMP  (cytosol)
   Genes: 322159.8.603_20.peg

27. DTMP Kinase, EC 2.7.4.12, 2.7.4.13, 2.7.4.9
   ATP + dTMP => ADP + dTDP  (cytosol)
   Genes: STER_RS02580 or tmk [WP_002946312.1]

28. adenylate kinase (dTTP)
   AMP + dTTP <=> ADP + dTDP  (cytosol)
   Genes: 322159.8.1940_17.peg

29. Nucleoside-Diphosphate Kinase (ATP:dTDP), EC 2.7.4.6
   ATP + dTDP <=> ADP + dTTP  (cytosol)
   Genes: STER_RS04600 or WP_011225895.1

30. ATP:dUMP Phosphotransferase, EC 3.2.1.18
   ATP + dUMP <=> ADP + dUDP  (cytosol)
   Genes: STER_RS06875 or WP_011681409.1

31. adenylate kinase (dUTP)
   AMP + dUTP <=> ADP + dUDP  (cytosol)
   Genes: 322159.8.1940_17.peg

32. Nucleoside-Diphosphate Kinase (ATP:dUDP), EC 2.7.4.6
   ATP + dUDP <=> ADP + dUTP  (cytosol)
   Genes: STER_RS04600 or WP_011225895.1

33. Deoxyuridine Phosphorylase, EC 2.4.2.1, 2.4.2.2, 2.4.2.3, 2.4.2.4
   Deoxyuridine + phosphate <=> 2-Deoxy-D-ribose 1-phosphate + uracil  (cytosol)
   Genes: (STER_RS05340 or STER_RS05325) or (STER_RS04205 or STER_RS04200 or WP_014621456.1) or (WP_011681179.1 or WP_011681178.1)

34. IMP Dehydrogenase, EC 1.1.1.205
   H2O + IMP + NAD+ => H+ + NADH + Xanthosine 5-phosphate  (cytosol)
   Genes: 322159.8.911_19.peg

35. GMP Synthase, EC 6.3.5.2
   ATP + L-glutamine + H2O + Xanthosine 5-phosphate => AMP + L-glutamate + GMP + 2 H+ + Diphosphate  (cytosol)
   Genes: 322159.8.2048_17.peg

36. Guanylate Kinase (GMP:ATP), EC 2.7.4.8
   ATP + GMP <=> ADP + GDP  (cytosol)
   Genes: (STER_RS06875 or WP_011681409.1) or (WP_011681409.1 or STER_RS06875)

37. guanylate kinase (GMPdATP), EC 2.7.4.8
   dATP + GMP <=> dADP + GDP  (cytosol)
   Genes: STER_RS06875 or WP_011681409.1

38. adenylate kinase (dATP)
   AMP + dATP <=> ADP + dADP  (cytosol)
   Genes: 322159.8.1940_17.peg

39. Nucleoside-Diphosphate Kinase (ATP:dADP), EC 2.7.4.6
   ATP + dADP <=> ADP + dATP  (cytosol)
   Genes: STER_RS04600 or WP_011225895.1

40. ATP:AMP Phosphotransferase Ec:2.7.4.11
   ATP + dAMP(2-) <=> ADP + dADP  (cytosol)
   Genes: STER_RS09240 or WP_011681712.1

41. 5-Nucleotidase (GMP), EC 3.1.3.5
   GMP + H2O => Guanosine + phosphate  (cytosol)
   Genes: STER_RS04865 or STER_RS04870

42. Guanosine Aminohydrolase, EC 3.5.4.15
   Guanosine + H2O + H+ <=> Ammonium + xanthosine  (cytosol)
   Genes: STER_RS05915 or WP_011681264.1

43. Purine-Nucleoside Phosphorylase (Xanthosine), EC 2.4.2.-, 2.4.2.1
   phosphate + xanthosine <=> alpha-D-Ribose 1-phosphate + Xanthine  (cytosol)
   Genes: (STER_RS05340 or STER_RS05325) or (WP_011681178.1 or WP_011681179.1)

44. Purine-Nucleoside Phosphorylase (Adenosine), EC 2.4.2.1
   Adenosine + phosphate <=> Adenine + alpha-D-Ribose 1-phosphate  (cytosol)
   Genes: (STER_RS05340 or STER_RS05325) or (WP_011681179.1 or WP_011681178.1)

45. 5-Nucleotidase (XMP), EC 3.1.3.5
   H2O + Xanthosine 5-phosphate => phosphate + xanthosine  (cytosol)
   Genes: STER_RS04865 or STER_RS04870

46. Nucleoside-Diphosphate Kinase (ATP:GDP), EC 2.7.4.6
   ATP + GDP <=> ADP + GTP  (cytosol)
   Genes: STER_RS04600 or WP_011225895.1

47. Nucleoside-Diphosphate Kinase (ATP:DIDP), EC 2.7.4.6
   ATP + dIDP <=> ADP + dITP(4-)  (cytosol)
   Genes: WP_011225895.1

48. Nucleoside-Diphosphate Kinase (ATP:UDP), EC 2.7.4.6
   ATP + UDP <=> ADP + UTP  (cytosol)
   Genes: 322159.8.929_16.peg

49. CTP Synthase (NH3), EC 6.3.4.2
   ATP + Ammonium + UTP => ADP + CTP + 2 H+ + phosphate  (cytosol)
   Genes: STER_RS00945 or (H0506_RS08295 [WP_002953531.1] or STER_RS08765)

50. UTPcytidine 5-phosphotransferase, EC 2.7.1.48
   Cytidine + UTP => CMP + H+ + UDP  (cytosol)
   Genes: STER_RS06110 or udk [WP_002946476.1]

51. ribonucleoside-triphosphate reductase (UTP), EC 1.17.4.2
   Reduced thioredoxin + UTP => dUTP + H2O + Oxidized thioredoxin  (cytosol)
   Genes: STER_RS09500

52. Uridine triphosphate:AMP phosphotransferase, EC 2.7.4.10
   AMP + UTP <=> ADP + UDP  (cytosol)
   Genes: 322159.8.1940_17.peg

53. ATP:nucleoside-phosphate phosphotransferase
   ATP + Nucleoside phosphate <=> ADP + Nucleoside diphosphate  (cytosol)
   Genes: WP_011681409.1 or STER_RS06875

54. 5-Nucleotidase (dAMP), EC 3.1.3.5, 3.1.3.89
   dAMP(2-) + H2O => 2-deoxyadenosine + phosphate  (cytosol)
   Genes: STER_RS04865 or STER_RS04870

55. Deoxyadenosine Deaminase, EC 3.5.4.4
   2-deoxyadenosine + H2O + H+ => Deoxyinosine + Ammonium  (cytosol)
   Genes: STER_RS03880 or WP_011681015.1

56. 5-Nucleotidase (AMP), EC 3.1.3.5
   AMP + H2O => Adenosine + phosphate  (cytosol)
   Genes: STER_RS04870 or STER_RS04865

57. Adenosine Kinase, EC 2.7.1.20, 2.7.1.74
   Adenosine + ATP => ADP + AMP + H+  (cytosol)
   Genes: coaE [WP_014621355.1] or STER_RS03305

58. 5-Nucleotidase (dGMP), EC 3.1.3.5, 3.1.3.89
   dGMP + H2O => Deoxyguanosine + phosphate  (cytosol)
   Genes: STER_RS04865 or STER_RS04870

59. Ribonucleoside-Diphosphate Reductase (ADP), EC 1.17.4.1
   ADP + Reduced thioredoxin => dADP + H2O + Oxidized thioredoxin  (cytosol)
   Genes: STER_RS00975 and STER_RS06160 and STER_RS06165

60. Ribonucleoside-Diphosphate Reductase (GDP), EC 1.17.4.1
   GDP + Reduced thioredoxin => dGDP + H2O + Oxidized thioredoxin  (cytosol)
   Genes: STER_RS00975 and STER_RS06160 and STER_RS06165

61. Ribonucleoside-Diphosphate Reductase (UDP), EC 1.17.4.1
   Reduced thioredoxin + UDP => dUDP + H2O + Oxidized thioredoxin  (cytosol)
   Genes: STER_RS06160 and STER_RS00975 and STER_RS06165

62. ribonucleoside-triphosphate reductase (ATP), EC 1.17.4.2
   ATP + Reduced thioredoxin => dATP + H2O + Oxidized thioredoxin  (cytosol)
   Genes: STER_RS09500

63. ribonucleoside-triphosphate reductase (GTP), EC 1.17.4.2
   GTP + Reduced thioredoxin => dGTP + H2O + Oxidized thioredoxin  (cytosol)
   Genes: STER_RS09500

64. Thymidine Kinase (ATP:Thymidine), EC 2.7.1.145, 2.7.1.21
   ATP + Thymidine => ADP + dTMP + H+  (cytosol)
   Genes: STER_RS03885 or WP_011227082.1

65. UMP Kinase, EC 2.7.4.14, 2.7.4.22, 2.7.4.4
   ATP + UMP <=> ADP + UDP  (cytosol)
   Genes: (WP_011681712.1 or STER_RS09240) or (STER_RS06875 or WP_011681409.1)

66. ITPcytidine 5-phosphotransferase, EC 2.7.4.14
   Cytidine + ITP(3-) => CMP + H+ + IDP(3-)  (cytosol)
   Genes: STER_RS05410 or WP_011681187.1

67. Nucleoside-Diphosphate Kinase (ATP:IDP), EC 2.7.4.6
   ATP + IDP(3-) <=> ADP + ITP(3-)  (cytosol)
   Genes: STER_RS04600 or WP_011225895.1

Genes: WP_011680657.1, STER_RS00970, 322159.8.1940_17.peg, STER_RS09240, WP_011681712.1, H0506_RS06615, STER_RS07005, coaE, STER_RS03305, STER_RS02970, WP_002947978.1, 322159.8.1967.peg, STER_RS00945, H0506_RS08295, STER_RS08765, STER_RS06110, udk, STER_RS05410, WP_011681187.1, STER_RS03880, WP_011681015.1, STER_RS06875, WP_011681409.1, STER_RS02580, tmk, WP_011227082.1, STER_RS03885, STER_RS05340, STER_RS05325, STER_RS04205, STER_RS04200, WP_014621456.1, WP_011681179.1, WP_011681178.1, 322159.8.2048_17.peg, 322159.8.911_19.peg, STER_RS04600, WP_011225895.1, 322159.8.929_16.peg, STER_RS04865, STER_RS04870, STER_RS00975, STER_RS06160, STER_RS06165, STER_RS09500, 322159.8.603_20.peg, STER_RS05915, WP_011681264.1